A KEGG organism pathway
Organism: Methanoculleus bourgensis MAB1 (Prokaryotes > Archaea > Methanobacteriota > Methanoculleus)
Projected from a reference pathway through KEGG orthologs, so not all of it need apply to this organism.

## Reaction sequence 1
1) CO2 <=> Formylmethanofuran. Formylmethanofuran + 2 Oxidized ferredoxin + H2O <=> Methanofuran + 2 Reduced ferredoxin + CO2 + 2 H+ (R03015, EC 1.2.7.12). Catalysed by formylmethanofuran dehydrogenase subunit A: fwdA (MMAB1_1585), fwdA (MMAB1_1961), MMAB1_2227; formylmethanofuran dehydrogenase subunit B: MMAB1_0723, fwdB (MMAB1_1584), fwdB (MMAB1_1960), fwdB (MMAB1_2226); formylmethanofuran dehydrogenase subunit C: fwdC (MMAB1_1586), fwdC (MMAB1_1962), fwdC (MMAB1_2229); formylmethanofuran dehydrogenase subunit D: fwdD (MMAB1_1583), fmdC (MMAB1_1958), fwdD (MMAB1_2225); 4Fe-4S ferredoxin: MMAB1_2220; 4Fe-4S ferredoxin: MMAB1_2219; formylmethanofuran dehydrogenase subunit E: fmdE (MMAB1_2915), MMAB1_3127, fwdE (MMAB1_3371).
2) Formylmethanofuran <=> 5-Formyl-5,6,7,8-tetrahydromethanopterin. Formylmethanofuran + 5,6,7,8-Tetrahydromethanopterin <=> Methanofuran + 5-Formyl-5,6,7,8-tetrahydromethanopterin (R03390, EC 2.3.1.101). Catalysed by formylmethanofuran--tetrahydromethanopterin N-formyltransferase: ftr (MMAB1_2217).
3) 5-Formyl-5,6,7,8-tetrahydromethanopterin <=> 5,10-Methenyltetrahydromethanopterin. 5,10-Methenyltetrahydromethanopterin + H2O <=> 5-Formyl-5,6,7,8-tetrahydromethanopterin + H+ (R03464, EC 3.5.4.27). Catalysed by methenyltetrahydromethanopterin cyclohydrolase: mch (MMAB1_2292).
4) 5,10-Methenyltetrahydromethanopterin <=> 5,10-Methylenetetrahydromethanopterin. 5,10-Methylenetetrahydromethanopterin + Coenzyme F420 + H+ <=> 5,10-Methenyltetrahydromethanopterin + Reduced coenzyme F420 (R04456, EC 1.5.98.1). Catalysed by methylenetetrahydromethanopterin dehydrogenase: mtd (MMAB1_2159).
5) 5,10-Methylenetetrahydromethanopterin <=> 5-Methyl-5,6,7,8-tetrahydromethanopterin. 5,10-Methylenetetrahydromethanopterin + Reduced coenzyme F420 <=> 5-Methyl-5,6,7,8-tetrahydromethanopterin + Coenzyme F420 (R04464, EC 1.5.98.2). Catalysed by 5,10-methylenetetrahydromethanopterin reductase: mer (MMAB1_2155).
6) 5-Methyl-5,6,7,8-tetrahydromethanopterin + Coenzyme M => 2-(Methylthio)ethanesulfonate. 5-Methyl-5,6,7,8-tetrahydromethanopterin + Coenzyme M + 2 Sodium cation(side 1) <=> 5,6,7,8-Tetrahydromethanopterin + 2-(Methylthio)ethanesulfonate + 2 Sodium cation(side 2) (R04347, EC 7.2.1.4). Catalysed by tetrahydromethanopterin S-methyltransferase subunit A: MMAB1_2241, mtrA (MMAB1_2243); tetrahydromethanopterin S-methyltransferase subunit B: MMAB1_2239; tetrahydromethanopterin S-methyltransferase subunit C: mtrC (MMAB1_2238); tetrahydromethanopterin S-methyltransferase subunit D: mtrD (MMAB1_2237); tetrahydromethanopterin S-methyltransferase subunit E: mtrE (MMAB1_2236); tetrahydromethanopterin S-methyltransferase subunit F: mtrF (MMAB1_2242); tetrahydromethanopterin S-methyltransferase subunit H: mtrH (MMAB1_2244).
7) 2-(Methylthio)ethanesulfonate + Coenzyme B <=> Methane + Coenzyme M 7-mercaptoheptanoylthreonine-phosphate heterodisulfide. Coenzyme B + 2-(Methylthio)ethanesulfonate <=> Coenzyme M 7-mercaptoheptanoylthreonine-phosphate heterodisulfide + Methane (R04541, EC 2.8.4.1). Catalysed by methyl-coenzyme M reductase alpha subunit: mcrA (MMAB1_1952), mcrA (MMAB1_2235); methyl-coenzyme M reductase beta subunit: MMAB1_1956, mcrB (MMAB1_2231); methyl-coenzyme M reductase gamma subunit: mcrG (MMAB1_1953), mcrG (MMAB1_2234).
8) Coenzyme M 7-mercaptoheptanoylthreonine-phosphate heterodisulfide <=> Coenzyme B + Coenzyme M. Coenzyme B + Coenzyme M + 2 Oxidized ferredoxin <=> Coenzyme M 7-mercaptoheptanoylthreonine-phosphate heterodisulfide + 2 Reduced ferredoxin + 2 H+ (R11931, EC 1.8.7.3). Catalysed by heterodisulfide reductase subunit A2: hdrA (MMAB1_0971), hdrA (MMAB1_2223); heterodisulfide reductase subunit B2: hdrB (MMAB1_2222); heterodisulfide reductase subunit C2: hdrC (MMAB1_2221). Alternatively: Coenzyme B + Coenzyme M + 2 Coenzyme F420 + 2 Reduced ferredoxin + 2 H+ <=> Coenzyme M 7-mercaptoheptanoylthreonine-phosphate heterodisulfide + 2 Reduced coenzyme F420 + 2 Oxidized ferredoxin (R11928, EC 1.8.98.4). Catalysed by heterodisulfide reductase subunit A2: hdrA; heterodisulfide reductase subunit B2: hdrB; heterodisulfide reductase subunit C2: hdrC. Alternatively: Coenzyme B + Coenzyme M + 2 Reduced ferredoxin + 2 H+ <=> Coenzyme M 7-mercaptoheptanoylthreonine-phosphate heterodisulfide + 2 Oxidized ferredoxin + 2 Hydrogen (R11943, EC 1.8.98.5). Catalysed by heterodisulfide reductase subunit A2: hdrA; heterodisulfide reductase subunit B2: hdrB; heterodisulfide reductase subunit C2: hdrC; F420-non-reducing hydrogenase large subunit: vhcA (MMAB1_2368); F420-non-reducing hydrogenase iron-sulfur subunit: vhcD (MMAB1_2224); F420-non-reducing hydrogenase small subunit: vhcG (MMAB1_2367). Alternatively: Coenzyme B + Coenzyme M + 2 Reduced ferredoxin + 2 CO2 + 2 H+ <=> Coenzyme M 7-mercaptoheptanoylthreonine-phosphate heterodisulfide + 2 Oxidized ferredoxin + 2 Formate (R11944, EC 1.8.98.6). Catalysed by formate dehydrogenase (coenzyme F420) beta subunit: fdhB (MMAB1_1105), fdhB (MMAB1_1690), fdhB (MMAB1_2913); heterodisulfide reductase subunit A2: hdrA; heterodisulfide reductase subunit B2: hdrB; heterodisulfide reductase subunit C2: hdrC; F420-non-reducing hydrogenase iron-sulfur subunit: vhcD; formate dehydrogenase (coenzyme F420) alpha subunit: fdhA (MMAB1_1106), fdhA (MMAB1_1689), fdhA (MMAB1_2914).

## Reaction sequence 2 (genes listed for only part of it)
1) Acetate <=> Acetyl phosphate. Reaction R00315. No gene is listed for this step.
2) Acetyl phosphate <=> Acetyl-CoA. Reaction R00230. No gene is listed for this step.
- Alternative to steps 1-2: Acetate <=> Acetyl-CoA. ATP + Acetate + CoA <=> AMP + Diphosphate + Acetyl-CoA (R00235, EC 6.2.1.1). Catalysed by acetyl-CoA synthetase: MMAB1_1301, acsA (MMAB1_1666), Acsm (MMAB1_2905).
3) Acetyl-CoA <=> 5-Methyl-5,6,7,8-tetrahydromethanopterin. Acetyl-CoA + 5,6,7,8-Tetrahydromethanopterin <=> CoA + 5-Methyl-5,6,7,8-tetrahydromethanopterin + CO (R09096). Catalysed by acetyl-CoA decarbonylase/synthase, CODH/ACS complex subunit beta: MMAB1_3162; acetyl-CoA decarbonylase/synthase, CODH/ACS complex subunit delta: MMAB1_3161; acetyl-CoA decarbonylase/synthase, CODH/ACS complex subunit gamma: acsC (MMAB1_3159).
4) 5-Methyl-5,6,7,8-tetrahydromethanopterin + Coenzyme M => 2-(Methylthio)ethanesulfonate. Reaction R04347 (MMAB1_2241, mtrA, MMAB1_2239, mtrC, mtrD, mtrE, mtrF, mtrH), as in step 6 of reaction sequence 1.
5) 2-(Methylthio)ethanesulfonate + Coenzyme B <=> Methane + Coenzyme M 7-mercaptoheptanoylthreonine-phosphate heterodisulfide. Reaction R04541 (mcrA, MMAB1_1956, mcrB, mcrG), as in step 7 of reaction sequence 1.
6) Coenzyme M 7-mercaptoheptanoylthreonine-phosphate heterodisulfide <=> Coenzyme B + Coenzyme M. Reaction R11931 (hdrA, hdrB, hdrC), as in step 8 of reaction sequence 1. Alternatively: Reaction R11928 (hdrA, hdrB, hdrC), as in step 8 of reaction sequence 1. Alternatively: Reaction R11943 (hdrA, hdrB, hdrC, vhcA, vhcD, vhcG), as in step 8 of reaction sequence 1. Alternatively: Reaction R11944 (fdhB, hdrA, hdrB, hdrC, vhcD, fdhA), as in step 8 of reaction sequence 1.

## Reaction sequence 3
1) Acetyl-CoA <=> Pyruvate. 2 Reduced ferredoxin + Acetyl-CoA + CO2 + 2 H+ <=> 2 Oxidized ferredoxin + Pyruvate + CoA (R01196, EC 1.2.7.1, 1.2.7.11). Catalysed by pyruvate ferredoxin oxidoreductase alpha subunit: porA (MMAB1_0890), MMAB1_1696; pyruvate ferredoxin oxidoreductase beta subunit: porB (MMAB1_0889); pyruvate ferredoxin oxidoreductase delta subunit: porD (MMAB1_0891), porD (MMAB1_1700); pyruvate ferredoxin oxidoreductase gamma subunit: MMAB1_0893, porC (MMAB1_1699); 2-oxoglutarate/2-oxoacid ferredoxin oxidoreductase subunit alpha: MMAB1_0296, korA (MMAB1_1169); 2-oxoglutarate/2-oxoacid ferredoxin oxidoreductase subunit beta: MMAB1_0295, korB (MMAB1_1168).
2) Pyruvate <=> Oxaloacetate. ATP + Pyruvate + HCO3- <=> ADP + Orthophosphate + Oxaloacetate (R00344, EC 6.4.1.1). Catalysed by pyruvate carboxylase subunit A: accC (MMAB1_2527); pyruvate carboxylase subunit B: pycB (MMAB1_2526).
3) Oxaloacetate <=> (S)-Malate. (S)-Malate + NAD+ <=> Oxaloacetate + NADH + H+ (R00342, EC 1.1.1.37). Catalysed by malate dehydrogenase: mdhA (MMAB1_1116), mdh (MMAB1_3447).
4) (S)-Malate <=> Fumarate. (S)-Malate <=> Fumarate + H2O (R01082, EC 4.2.1.2). Catalysed by fumarate hydratase subunit alpha: MMAB1_1173; fumarate hydratase subunit beta: MMAB1_1172.
5) Fumarate <=> Succinate. Fumarate + Coenzyme M + Coenzyme B <=> Succinate + Coenzyme M 7-mercaptoheptanoylthreonine-phosphate heterodisulfide (R10660, EC 1.3.4.1). Catalysed by fumarate reductase (CoM/CoB) subunit A: MMAB1_0144; fumarate reductase (CoM/CoB) subunit B: MMAB1_0142.
6) Succinate <=> Succinyl-CoA. ATP + Succinate + CoA <=> ADP + Orthophosphate + Succinyl-CoA (R00405, EC 6.2.1.5). Catalysed by succinyl-CoA synthetase alpha subunit: sucD (MMAB1_1165); succinyl-CoA synthetase beta subunit: sucC (MMAB1_1166).
7) Succinyl-CoA <=> 2-Oxoglutarate. 2 Reduced ferredoxin + Succinyl-CoA + CO2 + 2 H+ <=> 2 Oxidized ferredoxin + 2-Oxoglutarate + CoA (R01197, EC 1.2.7.11, 1.2.7.3). Catalysed by 2-oxoglutarate/2-oxoacid ferredoxin oxidoreductase subunit alpha: MMAB1_0296, korA; 2-oxoglutarate/2-oxoacid ferredoxin oxidoreductase subunit beta: MMAB1_0295, korB; 2-oxoglutarate ferredoxin oxidoreductase subunit delta: MMAB1_1170; 2-oxoglutarate ferredoxin oxidoreductase subunit gamma: korC (MMAB1_1167).

## Reaction sequence 4
1) 5-Amino-6-(1-D-ribitylamino)uracil <=> 5-Amino-5-(4-hydroxybenzyl)-6-(D-ribitylimino)-5,6-dihydrouracil. 5-Amino-6-(1-D-ribitylamino)uracil + L-Tyrosine + S-Adenosyl-L-methionine <=> 5-Amino-5-(4-hydroxybenzyl)-6-(D-ribitylimino)-5,6-dihydrouracil + Iminoglycine + L-Methionine + 5'-Deoxyadenosine (R12161, EC 2.5.1.147). Catalysed by 5-amino-6-(D-ribitylamino)uracil---L-tyrosine 4-hydroxyphenyl transferase: cofH (MMAB1_0286), cofH (MMAB1_1902).
2) 5-Amino-5-(4-hydroxybenzyl)-6-(D-ribitylimino)-5,6-dihydrouracil <=> 7,8-Didemethyl-8-hydroxy-5-deazariboflavin. 5-Amino-5-(4-hydroxybenzyl)-6-(D-ribitylimino)-5,6-dihydrouracil + S-Adenosyl-L-methionine <=> 7,8-Didemethyl-8-hydroxy-5-deazariboflavin + Ammonia + L-Methionine + 5'-Deoxyadenosine (R12162, EC 4.3.1.32). Catalysed by 7,8-didemethyl-8-hydroxy-5-deazariboflavin synthase: cofG (MMAB1_0691).
3) New starting compound: (2S)-2-Phospholactate <=> (2S)-Lactyl-2-diphospho-5'-guanosine. (2S)-2-Phospholactate + GTP <=> (2S)-Lactyl-2-diphospho-5'-guanosine + Diphosphate (R09397, EC 2.7.7.68). Catalysed by 2-phospho-L-lactate/phosphoenolpyruvate guanylyltransferase: cofC (MMAB1_0692).
4) (2S)-Lactyl-2-diphospho-5'-guanosine + 7,8-Didemethyl-8-hydroxy-5-deazariboflavin <=> Coenzyme F420-0. 7,8-Didemethyl-8-hydroxy-5-deazariboflavin + (2S)-Lactyl-2-diphospho-5'-guanosine <=> Coenzyme F420-0 + GMP (R09398, EC 2.7.8.28). Catalysed by LPPG:FO 2-phospho-L-lactate transferase: cofD (MMAB1_1720), MMAB1_1721.
5) Coenzyme F420-0 <=> Coenzyme F420-1. Coenzyme F420-0 + GTP + L-Glutamate <=> Coenzyme F420-1 + GDP + Orthophosphate (R09399, EC 6.3.2.31). Catalysed by coenzyme F420-0:L-glutamate ligase / coenzyme F420-1:gamma-L-glutamate ligase: cofE (MMAB1_2356).
6) Coenzyme F420-1 <=> Coenzyme F420. Coenzyme F420-1 + GTP + L-Glutamate <=> Coenzyme F420 + GDP + Orthophosphate (R09400, EC 6.3.2.34). Catalysed by coenzyme F420-0:L-glutamate ligase / coenzyme F420-1:gamma-L-glutamate ligase: cofE.

## Reaction sequence 5
1) D-Fructose 6-phosphate <=> D-arabino-Hex-3-ulose 6-phosphate. D-arabino-Hex-3-ulose 6-phosphate <=> D-Fructose 6-phosphate (R05339, EC 5.3.1.27). Catalysed by 6-phospho-3-hexuloisomerase: hps (MMAB1_0908), MMAB1_1494; 3-hexulose-6-phosphate synthase / 6-phospho-3-hexuloisomerase: hpsA (MMAB1_1456).
2) D-arabino-Hex-3-ulose 6-phosphate <=> D-Ribulose 5-phosphate. D-Ribulose 5-phosphate + Formaldehyde <=> D-arabino-Hex-3-ulose 6-phosphate (R05338, EC 4.1.2.43). Catalysed by bifunctional enzyme Fae/Hps: fae-hps (MMAB1_1386); 3-hexulose-6-phosphate synthase / 6-phospho-3-hexuloisomerase: hpsA.
3) D-Ribulose 5-phosphate <=> D-Ribose 5-phosphate. D-Ribose 5-phosphate <=> D-Ribulose 5-phosphate (R01056, EC 5.3.1.6). Catalysed by ribose 5-phosphate isomerase A: rpiA (MMAB1_1682).

## Reaction sequence 6
1) 2-Oxoglutarate + Acetyl-CoA <=> (R)-2-Hydroxybutane-1,2,4-tricarboxylate. Acetyl-CoA + H2O + 2-Oxoglutarate <=> (R)-2-Hydroxybutane-1,2,4-tricarboxylate + CoA (R00271, EC 2.3.3.14). Catalysed by methanogen homocitrate synthase: aksA (MMAB1_2210).
2) (R)-2-Hydroxybutane-1,2,4-tricarboxylate <=> (Z)-But-1-ene-1,2,4-tricarboxylate. (R)-2-Hydroxybutane-1,2,4-tricarboxylate <=> (Z)-But-1-ene-1,2,4-tricarboxylate + H2O (R03444, EC 4.2.1.114). Catalysed by methanogen homoaconitase large subunit: leuC (MMAB1_2209).
3) (Z)-But-1-ene-1,2,4-tricarboxylate <=> Homoisocitrate. Homoisocitrate <=> (Z)-But-1-ene-1,2,4-tricarboxylate + H2O (R04371, EC 4.2.1.114). Catalysed by methanogen homoaconitase large subunit: leuC.
- Alternative to steps 2-3: (R)-2-Hydroxybutane-1,2,4-tricarboxylate <=> Homoisocitrate (R09720, EC 4.2.1.114). Catalysed by methanogen homoaconitase large subunit: leuC.
4) Homoisocitrate <=> 2-Oxoadipate. Homoisocitrate + NAD+ <=> 2-Oxoadipate + CO2 + NADH + H+ (R01934, EC 1.1.1.87). Catalysed by methanogen homoisocitrate dehydrogenase: leuB (MMAB1_2207).
5) 2-Oxoadipate + Acetyl-CoA <=> (R)-(Homo)2-citrate. 2-Oxoadipate + Acetyl-CoA + H2O <=> (R)-(Homo)2-citrate + CoA (R08331, EC 2.3.3.-). Catalysed by methanogen homocitrate synthase: aksA.
6) (R)-(Homo)2-citrate <=> cis-(Homo)2-aconitate. (R)-(Homo)2-citrate <=> cis-(Homo)2-aconitate + H2O (R10392, EC 4.2.1.114). Catalysed by methanogen homoaconitase large subunit: leuC.
7) cis-(Homo)2-aconitate <=> (-)-threo-Iso(homo)2-citrate. cis-(Homo)2-aconitate + H2O <=> (-)-threo-Iso(homo)2-citrate (R10393, EC 4.2.1.114). Catalysed by methanogen homoaconitase large subunit: leuC.
- Alternative to steps 6-7: (R)-(Homo)2-citrate <=> (-)-threo-Iso(homo)2-citrate (R10391, EC 4.2.1.114). Catalysed by methanogen homoaconitase large subunit: leuC.
8) (-)-threo-Iso(homo)2-citrate <=> 2-Oxopimelate. (-)-threo-Iso(homo)2-citrate + NAD+ <=> 2-Oxopimelate + CO2 + NADH + H+ (R08214, EC 1.1.1.-). Catalysed by methanogen homoisocitrate dehydrogenase: leuB.
9) 2-Oxopimelate + Acetyl-CoA <=> (R)-(Homo)3-citrate. 2-Oxopimelate + Acetyl-CoA + H2O <=> (R)-(Homo)3-citrate + CoA (R08332, EC 2.3.3.-). Catalysed by methanogen homocitrate synthase: aksA.
10) (R)-(Homo)3-citrate <=> cis-(Homo)3-aconitate. (R)-(Homo)3-citrate <=> cis-(Homo)3-aconitate + H2O (R10395, EC 4.2.1.114). Catalysed by methanogen homoaconitase large subunit: leuC.
11) cis-(Homo)3-aconitate <=> (-)-threo-Iso(homo)3-citrate. cis-(Homo)3-aconitate + H2O <=> (-)-threo-Iso(homo)3-citrate (R10396, EC 4.2.1.114). Catalysed by methanogen homoaconitase large subunit: leuC.
- Alternative to steps 10-11: (R)-(Homo)3-citrate <=> (-)-threo-Iso(homo)3-citrate (R10394, EC 4.2.1.114). Catalysed by methanogen homoaconitase large subunit: leuC.
12) (-)-threo-Iso(homo)3-citrate <=> 2-Oxosuberate. (-)-threo-Iso(homo)3-citrate + NAD+ <=> 2-Oxosuberate + CO2 + NADH + H+ (R08215, EC 1.1.1.-). Catalysed by methanogen homoisocitrate dehydrogenase: leuB.

## Reaction sequence 7 (genes listed for only part of it)
1) CO2 + D-Ribulose 1,5-bisphosphate <=> 3-Phospho-D-glycerate. D-Ribulose 1,5-bisphosphate + CO2 + H2O <=> 2 3-Phospho-D-glycerate (R00024, EC 4.1.1.39). Catalysed by ribulose-bisphosphate carboxylase large chain: rbcL (MMAB1_2868).
2) 3-Phospho-D-glycerate <=> 3-Phospho-D-glyceroyl phosphate. ATP + 3-Phospho-D-glycerate <=> ADP + 3-Phospho-D-glyceroyl phosphate (R01512, EC 2.7.2.3). Catalysed by phosphoglycerate kinase: pgk (MMAB1_0220), MMAB1_2891.
3) 3-Phospho-D-glyceroyl phosphate <=> D-Glyceraldehyde 3-phosphate. D-Glyceraldehyde 3-phosphate + Orthophosphate + NAD+ <=> 3-Phospho-D-glyceroyl phosphate + NADH + H+ (R01061, EC 1.2.1.12, 1.2.1.59). Catalysed by glyceraldehyde 3-phosphate dehydrogenase (phosphorylating): gap (MMAB1_2883); glyceraldehyde-3-phosphate dehydrogenase (NAD(P)+) (phosphorylating): gap (MMAB1_3505). Alternatively: D-Glyceraldehyde 3-phosphate + Orthophosphate + NADP+ <=> 3-Phospho-D-glyceroyl phosphate + NADPH + H+ (R01063, EC 1.2.1.59). Catalysed by glyceraldehyde-3-phosphate dehydrogenase (NAD(P)+) (phosphorylating): gap.
4) D-Glyceraldehyde 3-phosphate <=> Glycerone phosphate (R01015, EC 5.3.1.1). Catalysed by triosephosphate isomerase (TIM): tpiA (MMAB1_2633).
5) D-Glyceraldehyde 3-phosphate + Glycerone phosphate <=> D-Fructose 1,6-bisphosphate. D-Fructose 1,6-bisphosphate <=> Glycerone phosphate + D-Glyceraldehyde 3-phosphate (R01068, EC 4.1.2.13). Catalysed by fructose 1,6-bisphosphate aldolase/phosphatase: MMAB1_1646, MMAB1_1647; fructose-bisphosphate aldolase / 6-deoxy-5-ketofructose 1-phosphate synthase: MMAB1_2969; fructose-bisphosphate aldolase / 2-amino-3,7-dideoxy-D-threo-hept-6-ulosonate synthase: MMAB1_2640, MMAB1_2641.
6) D-Fructose 1,6-bisphosphate <=> D-Fructose 6-phosphate. D-Fructose 1,6-bisphosphate + H2O <=> D-Fructose 6-phosphate + Orthophosphate (R00762, EC 3.1.3.11). Catalysed by fructose 1,6-bisphosphate aldolase/phosphatase: MMAB1_1646, MMAB1_1647.
7) D-Fructose 6-phosphate + D-Glyceraldehyde 3-phosphate <=> D-Erythrose 4-phosphate + D-Xylulose 5-phosphate. Reaction R01067. No gene is listed for this step.
8) D-Erythrose 4-phosphate + Glycerone phosphate <=> Sedoheptulose 1,7-bisphosphate. Reaction R01829. No gene is listed for this step.
9) From the product of step 7: D-Erythrose 4-phosphate + D-Fructose 6-phosphate <=> Sedoheptulose 7-phosphate + D-Glyceraldehyde 3-phosphate. Reaction R08575. No gene is listed for this step.
10) From the product of step 8: Sedoheptulose 1,7-bisphosphate <=> Sedoheptulose 7-phosphate. Reaction R01845. No gene is listed for this step.
11) Sedoheptulose 7-phosphate + D-Glyceraldehyde 3-phosphate <=> D-Ribose 5-phosphate + D-Xylulose 5-phosphate. Reaction R01641. No gene is listed for this step.
12) D-Ribose 5-phosphate <=> D-Ribulose 5-phosphate. Reaction R01056 (rpiA), as in step 3 of reaction sequence 5.
13) From the product of step 11: D-Xylulose 5-phosphate <=> D-Ribulose 5-phosphate. Reaction R01529. No gene is listed for this step.
14) D-Ribulose 5-phosphate <=> D-Ribulose 1,5-bisphosphate. ATP + D-Ribulose 5-phosphate <=> ADP + D-Ribulose 1,5-bisphosphate (R01523, EC 2.7.1.19). Catalysed by phosphoribulokinase: prk (MMAB1_0410).

## Reaction sequence 8 (genes listed for only part of it)
1) Acetyl-CoA <=> Pyruvate. Reaction R01196 (porA, MMAB1_1696, porB, porD, MMAB1_0893, porC, MMAB1_0296, korA, MMAB1_0295, korB), as in step 1 of reaction sequence 3.
2) Pyruvate <=> Phosphoenolpyruvate. ATP + Pyruvate + H2O <=> AMP + Phosphoenolpyruvate + Orthophosphate (R00199, EC 2.7.9.2). Catalysed by pyruvate, water dikinase: ppsA (MMAB1_0677), pps (MMAB1_2880).
3) Phosphoenolpyruvate <=> Oxaloacetate. Orthophosphate + Oxaloacetate <=> H2O + Phosphoenolpyruvate + CO2 (R00345, EC 4.1.1.31). Catalysed by phosphoenolpyruvate carboxylase: ppcA (MMAB1_1867).
- Alternative to steps 2-3: Pyruvate <=> Oxaloacetate. Reaction R00344 (accC, pycB), as in step 2 of reaction sequence 3.
4) Oxaloacetate <=> (S)-Malate. Reaction R00342 (mdhA, mdh), as in step 3 of reaction sequence 3.
5) (S)-Malate <=> Fumarate. Reaction R01082 (MMAB1_1173, MMAB1_1172), as in step 4 of reaction sequence 3.
6) Fumarate <=> Succinate. Reaction R02164 or R00402. No gene is listed for this step.
7) Succinate <=> Succinyl-CoA. Reaction R00405 (sucD, sucC), as in step 6 of reaction sequence 3.
8) Succinyl-CoA <=> 2-Oxoglutarate. Reaction R01197 (MMAB1_0296, korA, MMAB1_0295, korB, MMAB1_1170, korC), as in step 7 of reaction sequence 3.
9) 2-Oxoglutarate <=> Isocitrate. Reaction R00267. No gene is listed for this step.
10) Isocitrate <=> cis-Aconitate. Reaction R01900. No gene is listed for this step.
11) cis-Aconitate <=> Citrate. Reaction R01325. No gene is listed for this step.
12) Citrate <=> (3S)-Citryl-CoA. Reaction R01322. No gene is listed for this step.
13) (3S)-Citryl-CoA <=> Oxaloacetate + Acetyl-CoA. Reaction R00354. No gene is listed for this step.

## Reaction sequence 9
1) CO2 <=> CO. CO + H2O + 2 Oxidized ferredoxin <=> CO2 + 2 Reduced ferredoxin + 2 H+ (R07157, EC 1.2.7.4). Catalysed by anaerobic carbon-monoxide dehydrogenase catalytic subunit: cooS (MMAB1_2986).
2) CO <=> Acetyl-CoA. Reaction R09096 (MMAB1_3162, MMAB1_3161, acsC), as in step 3 of reaction sequence 2. Alternatively: Acetyl-CoA + Tetrahydrosarcinapterin <=> CoA + 5-Methyl-H4SPT + CO (R10219). Catalysed by acetyl-CoA decarbonylase/synthase, CODH/ACS complex subunit beta: MMAB1_3162; acetyl-CoA decarbonylase/synthase, CODH/ACS complex subunit delta: MMAB1_3161; acetyl-CoA decarbonylase/synthase, CODH/ACS complex subunit gamma: acsC.

## Further reactions
- Acetoacetyl-CoA <=> Acetyl-CoA. 2 Acetyl-CoA <=> CoA + Acetoacetyl-CoA (R00238, EC 2.3.1.9). Catalysed by acetyl-CoA C-acetyltransferase: MMAB1_3361.
- Glycine <=> L-Serine. 5,10-Methylenetetrahydrofolate + Glycine + H2O <=> Tetrahydrofolate + L-Serine (R00945, EC 2.1.2.1). Catalysed by glycine hydroxymethyltransferase: MMAB1_0696, MMAB1_0697.
- 2-Phospho-D-glycerate <=> Phosphoenolpyruvate. 2-Phospho-D-glycerate <=> Phosphoenolpyruvate + H2O (R00658, EC 4.2.1.11). Catalysed by enolase 1/2/3: eno (MMAB1_0745).
- D-Fructose 6-phosphate <=> alpha-D-Glucose 6-phosphate. alpha-D-Glucose 6-phosphate <=> D-Fructose 6-phosphate (R13199, EC 5.3.1.9). Catalysed by glucose-6-phosphate isomerase, archaeal: gpi (MMAB1_0556).
- alpha-D-Glucose 6-phosphate <=> beta-D-Glucose 6-phosphate (R02739, EC 5.3.1.9). Catalysed by glucose-6-phosphate isomerase, archaeal: gpi.
- Phenylacetic acid <=> Phenylacetyl-CoA. ATP + Phenylacetic acid + CoA <=> AMP + Diphosphate + Phenylacetyl-CoA (R02539, EC 6.2.1.30). Catalysed by phenylacetate-CoA ligase: paaK (MMAB1_1447), paaK (MMAB1_1448).
- 10-Formyltetrahydrofolate <=> 5,10-Methenyltetrahydrofolate. 5,10-Methenyltetrahydrofolate + H2O <=> 10-Formyltetrahydrofolate + H+ (R01655, EC 3.5.4.9). Catalysed by methylenetetrahydrofolate dehydrogenase (NADP+) / methenyltetrahydrofolate cyclohydrolase: folD (MMAB1_0695).
- 5,10-Methenyltetrahydrofolate <=> 5,10-Methylenetetrahydrofolate. 5,10-Methylenetetrahydrofolate + NADP+ <=> 5,10-Methenyltetrahydrofolate + NADPH (R01220, EC 1.5.1.5). Catalysed by methylenetetrahydrofolate dehydrogenase (NADP+) / methenyltetrahydrofolate cyclohydrolase: folD.
- Acetyl-CoA + Tetrahydrofolate <=> CO + 5-Methyltetrahydrofolate. Tetrahydrofolate + Acetyl-CoA <=> 5-Methyltetrahydrofolate + CoA + CO (R10243, EC 2.1.1.258, 2.3.1.169). Catalysed by acetyl-CoA decarbonylase/synthase, CODH/ACS complex subunit delta: MMAB1_3161; acetyl-CoA decarbonylase/synthase, CODH/ACS complex subunit gamma: acsC.
- (2R)-3-Sulfolactate <=> 3-Sulfopyruvate. (2R)-3-Sulfolactate + NAD+ <=> 3-Sulfopyruvate + NADH + H+ (R07136, EC 1.1.1.37). Catalysed by malate dehydrogenase: mdhA, mdh.
- 3-Sulfopyruvate <=> Sulfoacetaldehyde. 3-Sulfopyruvate <=> Sulfoacetaldehyde + CO2 (R05774, EC 4.1.1.79). Catalysed by sulfopyruvate decarboxylase subunit alpha: MMAB1_0059; sulfopyruvate decarboxylase subunit beta: MMAB1_0060.
- Sulfoacetaldehyde <=> Coenzyme M. [Protein]-S-sulfanyl-L-cysteine + Sulfoacetaldehyde + 4 Reduced ferredoxin + 4 H+ <=> [Protein]-L-cysteine + Coenzyme M + 4 Oxidized ferredoxin (R09153, EC 2.8.1.17). Catalysed by sulfoacetaldehyde sulfurtransferase: MMAB1_0057.
- L-Aspartate <=> 4-Phospho-L-aspartate. ATP + L-Aspartate <=> ADP + 4-Phospho-L-aspartate (R00480, EC 2.7.2.4). Catalysed by aspartate kinase: MMAB1_0145.
- 4-Phospho-L-aspartate <=> L-Aspartate 4-semialdehyde. L-Aspartate 4-semialdehyde + Orthophosphate + NADP+ <=> 4-Phospho-L-aspartate + NADPH + H+ (R02291, EC 1.2.1.11). Catalysed by aspartate-semialdehyde dehydrogenase: asd (MMAB1_1461).
- Trimethylamine <=> 2-(Methylthio)ethanesulfonate. Trimethylamine + Coenzyme M <=> 2-(Methylthio)ethanesulfonate + Dimethylamine (R09124, EC 2.1.1.247, 2.1.1.250). Catalysed by trimethylamine corrinoid protein: mttC (MMAB1_1544).
- D-Fructose 6-phosphate <=> D-Fructose 1,6-bisphosphate. ATP + D-Fructose 6-phosphate <=> ADP + D-Fructose 1,6-bisphosphate (R00756, EC 2.7.1.11). Catalysed by 6-phosphofructokinase 1: MMAB1_2893; ATP-dependent phosphofructokinase / diphosphate-dependent phosphofructokinase: pfkA (MMAB1_2970).
- 3'-Phosphoadenylyl sulfate <=> Sulfite. Thioredoxin + 3'-Phosphoadenylyl sulfate <=> Thioredoxin disulfide + Sulfite + Adenosine 3',5'-bisphosphate (R02021, EC 1.8.4.8). Catalysed by phosphoadenosine phosphosulfate reductase: MMAB1_2907.
- Sulfite <=> Hydrogen sulfide. Hydrogen sulfide + 3 NADP+ + 3 H2O <=> Sulfite + 3 NADPH + 3 H+ (R00858, EC 1.8.1.2). Catalysed by anaerobic sulfite reductase subunit C: MMAB1_1377.
- Thiosulfate <=> Sulfate. Thiosulfate + 5 H2O + 8 Ferricytochrome c <=> 2 Sulfate + 8 Ferrocytochrome c + 10 H+ (R10151). Catalysed by S-sulfosulfanyl-L-cysteine sulfohydrolase: MMAB1_0540.
- Phosphoenolpyruvate <=> Enolpyruvoyl-2-diphospho-5'-guanosine. Phosphoenolpyruvate + GTP <=> Enolpyruvoyl-2-diphospho-5'-guanosine + Diphosphate (R12646, EC 2.7.7.105). Catalysed by 2-phospho-L-lactate/phosphoenolpyruvate guanylyltransferase: cofC.
- Enolpyruvoyl-2-diphospho-5'-guanosine + 7,8-Didemethyl-8-hydroxy-5-deazariboflavin <=> Dehydro coenzyme F420-0. Enolpyruvoyl-2-diphospho-5'-guanosine + 7,8-Didemethyl-8-hydroxy-5-deazariboflavin <=> GMP + Dehydro coenzyme F420-0 (R12648, EC 2.7.8.28). Catalysed by LPPG:FO 2-phospho-L-lactate transferase: cofD, MMAB1_1721.
- Pyruvate <=> Acetyl-CoA. Pyruvate + CoA + NAD+ <=> Acetyl-CoA + CO2 + NADH + H+ (R00209, EC 1.2.1.104). Catalysed by dihydrolipoyl dehydrogenase: MMAB1_0563.
- 2-Oxoglutarate <=> Succinyl-CoA. 2-Oxoglutarate + CoA + NAD+ <=> Succinyl-CoA + CO2 + NADH + H+ (R08549, EC 1.2.1.105). Catalysed by dihydrolipoyl dehydrogenase: MMAB1_0563.
- L-Glutamate <=> L-Glutamyl-tRNA(Glu). tRNA(Glu) + L-Glutamate + ATP <=> L-Glutamyl-tRNA(Glu) + Diphosphate + AMP (R05578, EC 6.1.1.17). Catalysed by glutamyl-tRNA synthetase: gltX (MMAB1_0736).
- L-Glutamyl-tRNA(Glu) <=> (S)-4-Amino-5-oxopentanoate. L-Glutamyl-tRNA(Glu) + NADPH + H+ <=> (S)-4-Amino-5-oxopentanoate + tRNA(Glu) + NADP+ (R04109, EC 1.2.1.70). Catalysed by glutamyl-tRNA reductase: hemA (MMAB1_2466).
- (S)-4-Amino-5-oxopentanoate <=> 5-Aminolevulinate. 5-Aminolevulinate <=> (S)-4-Amino-5-oxopentanoate (R02272, EC 5.4.3.8). Catalysed by glutamate-1-semialdehyde 2,1-aminomutase: hemL (MMAB1_2468).
- 5-Aminolevulinate <=> Porphobilinogen. 2 5-Aminolevulinate <=> Porphobilinogen + 2 H2O (R00036, EC 4.2.1.24). Catalysed by porphobilinogen synthase: hemB (MMAB1_2467).
- Porphobilinogen <=> Hydroxymethylbilane. 4 Porphobilinogen + H2O <=> Hydroxymethylbilane + 4 Ammonia (R00084, EC 2.5.1.61). Catalysed by hydroxymethylbilane synthase: hemC (MMAB1_2469).
- Hydroxymethylbilane <=> Uroporphyrinogen III. Hydroxymethylbilane <=> Uroporphyrinogen III + H2O (R03165, EC 4.2.1.75). Catalysed by uroporphyrinogen-III synthase: MMAB1_2105.
- Uroporphyrinogen III <=> Precorrin 2. 2 S-Adenosyl-L-methionine + Uroporphyrinogen III <=> 2 S-Adenosyl-L-homocysteine + Precorrin 2 (R03194, EC 2.1.1.107). Catalysed by uroporphyrin-III C-methyltransferase: cobA (MMAB1_2470).
- 3-Phospho-D-glycerate <=> 3-Phosphonooxypyruvate. 3-Phospho-D-glycerate + NAD+ <=> 3-Phosphonooxypyruvate + NADH + H+ (R01513, EC 1.1.1.95). Catalysed by D-3-phosphoglycerate dehydrogenase / 2-oxoglutarate reductase: serA (MMAB1_0676).
- D-Fructose 6-phosphate <=> D-Fructose 1,6-bisphosphate. Diphosphate + D-Fructose 6-phosphate <=> Orthophosphate + D-Fructose 1,6-bisphosphate (R00764, EC 2.7.1.90). Catalysed by ATP-dependent phosphofructokinase / diphosphate-dependent phosphofructokinase: pfkA.
- D-Ribose 5-phosphate <=> 5-Phospho-alpha-D-ribose 1-diphosphate. ATP + D-Ribose 5-phosphate <=> AMP + 5-Phospho-alpha-D-ribose 1-diphosphate (R01049, EC 2.7.6.1). Catalysed by ribose-phosphate pyrophosphokinase: prs (MMAB1_0199).
- L-Serine <=> 5,10-Methylenetetrahydromethanopterin. L-Serine + 5,6,7,8-Tetrahydromethanopterin <=> 5,10-Methylenetetrahydromethanopterin + Glycine + H2O (R09099, EC 2.1.2.1). Catalysed by glycine hydroxymethyltransferase: MMAB1_0696, MMAB1_0697.
- 2-Phospho-D-glycerate <=> 3-Phospho-D-glycerate (R01518, EC 5.4.2.11, 5.4.2.12). Catalysed by 2,3-bisphosphoglycerate-dependent phosphoglycerate mutase: gpmA (MMAB1_2888); 2,3-bisphosphoglycerate-independent phosphoglycerate mutase: apgM (MMAB1_0442), apgM (MMAB1_2342).
- alpha-D-Glucose 6-phosphate <=> beta-D-Fructose 6-phosphate (R02740, EC 5.3.1.9). Catalysed by glucose-6-phosphate isomerase, archaeal: gpi.
- Formate <=> CO2. Formate + Coenzyme F420 <=> CO2 + Reduced coenzyme F420 (R10797, EC 1.17.98.3). Catalysed by formate dehydrogenase (coenzyme F420) beta subunit: fdhB; formate dehydrogenase (coenzyme F420) alpha subunit: fdhA.
- Formylmethanofuran <=> Formate. Formylmethanofuran + H2O <=> Formate + Methanofuran (R08060, EC 1.2.7.12). Catalysed by formylmethanofuran dehydrogenase subunit A: fwdA, MMAB1_2227; formylmethanofuran dehydrogenase subunit B: MMAB1_0723, fwdB; formylmethanofuran dehydrogenase subunit C: fwdC; formylmethanofuran dehydrogenase subunit D: fwdD, fmdC; 4Fe-4S ferredoxin: MMAB1_2220; 4Fe-4S ferredoxin: MMAB1_2219; formylmethanofuran dehydrogenase subunit E: fmdE, MMAB1_3127, fwdE.
- Links Coenzyme M + 5-Methyl-H4SPT and 2-(Methylthio)ethanesulfonate + Tetrahydrosarcinapterin. 5-Methyl-H4SPT + Coenzyme M + 2 Sodium cation(side 1) <=> Tetrahydrosarcinapterin + 2-(Methylthio)ethanesulfonate + 2 Sodium cation(side 2) (R12291, EC 7.2.1.4). Catalysed by tetrahydromethanopterin S-methyltransferase subunit A: MMAB1_2241, mtrA; tetrahydromethanopterin S-methyltransferase subunit B: MMAB1_2239; tetrahydromethanopterin S-methyltransferase subunit C: mtrC; tetrahydromethanopterin S-methyltransferase subunit D: mtrD; tetrahydromethanopterin S-methyltransferase subunit E: mtrE; tetrahydromethanopterin S-methyltransferase subunit F: mtrF; tetrahydromethanopterin S-methyltransferase subunit H: mtrH.
- Formaldehyde <=> 5,10-Methylenetetrahydromethanopterin. 5,6,7,8-Tetrahydromethanopterin + Formaldehyde <=> 5,10-Methylenetetrahydromethanopterin + H2O (R08058, EC 4.2.1.147). Catalysed by 5,6,7,8-tetrahydromethanopterin hydro-lyase: faeA (MMAB1_2454); bifunctional enzyme Fae/Hps: fae-hps.
- Coenzyme F420 <=> Reduced coenzyme F420. Coenzyme F420 + Hydrogen <=> Reduced coenzyme F420 (R03025, EC 1.12.98.1). Catalysed by coenzyme F420 hydrogenase subunit alpha: MMAB1_1762; coenzyme F420 hydrogenase subunit beta: frhB (MMAB1_1766), MMAB1_2005; coenzyme F420 hydrogenase subunit delta: frhD (MMAB1_1764); coenzyme F420 hydrogenase subunit gamma: frhG (MMAB1_1765).
- L-Aspartate 4-semialdehyde <=> (2S,4S)-4-Hydroxy-2,3,4,5-tetrahydrodipicolinate. L-Aspartate 4-semialdehyde + Pyruvate <=> (2S,4S)-4-Hydroxy-2,3,4,5-tetrahydrodipicolinate + H2O (R10147, EC 4.3.3.7). Catalysed by 4-hydroxy-tetrahydrodipicolinate synthase: dapA (MMAB1_1464).
- Ammonia <=> L-Glutamine. ATP + L-Glutamate + Ammonia <=> ADP + Orthophosphate + L-Glutamine (R00253, EC 6.3.1.2). Catalysed by glutamine synthetase: MMAB1_1709, glnA (MMAB1_2000), glnA (MMAB1_3208).
- Hydrogen sulfide <=> Sulfite. Sulfite + 3 NADH + 3 H+ <=> Hydrogen sulfide + 3 NAD+ + 3 H2O (R10146). Catalysed by anaerobic sulfite reductase subunit C: MMAB1_1377.
- Carbamoyl phosphate <=> Ammonia + CO2. ATP + Ammonia + HCO3- <=> ADP + Carbamoyl phosphate + H2O (R00150, EC 2.7.2.2). Catalysed by carbamate kinase: cpkA (MMAB1_0174).
- (R)-Lactate <=> Pyruvate. (R)-Lactate + NAD+ <=> Pyruvate + NADH + H+ (R00704, EC 1.1.1.28). Catalysed by D-lactate dehydrogenase: MMAB1_2882.
- D-Fructose 1-phosphate <=> Glycerone phosphate. D-Fructose 1-phosphate <=> Glycerone phosphate + D-Glyceraldehyde (R02568, EC 4.1.2.13). Catalysed by fructose 1,6-bisphosphate aldolase/phosphatase: MMAB1_1646, MMAB1_1647; fructose-bisphosphate aldolase / 6-deoxy-5-ketofructose 1-phosphate synthase: MMAB1_2969; fructose-bisphosphate aldolase / 2-amino-3,7-dideoxy-D-threo-hept-6-ulosonate synthase: MMAB1_2640, MMAB1_2641.
- beta-D-Glucose <=> beta-D-Glucose 6-phosphate. ATP + beta-D-Glucose <=> ADP + beta-D-Glucose 6-phosphate (R01600, EC 2.7.1.2). Catalysed by glucokinase: MMAB1_3487.
- alpha-D-Glucose <=> alpha-D-Glucose 6-phosphate. ATP + alpha-D-Glucose <=> ADP + alpha-D-Glucose 6-phosphate (R01786, EC 2.7.1.2). Catalysed by glucokinase: MMAB1_3487.
- D-Glucose 1-phosphate <=> alpha-D-Glucose 6-phosphate (R00959, EC 5.4.2.2). Catalysed by phosphomannomutase / phosphoglucomutase: MMAB1_1434, MMAB1_1435.
- Benzoyl phosphate <=> Benzoate. Benzoyl phosphate + H2O <=> Benzoate + Orthophosphate (R01421, EC 3.6.1.7). Catalysed by acylphosphatase: acyP (MMAB1_1445), MMAB1_2962.
- O-Phospho-L-homoserine <=> L-Threonine. O-Phospho-L-homoserine + H2O <=> L-Threonine + Orthophosphate (R01466, EC 4.2.3.1). Catalysed by threonine synthase: thrC (MMAB1_0885).
- L-Homoserine <=> L-Aspartate 4-semialdehyde. L-Homoserine + NAD+ <=> L-Aspartate 4-semialdehyde + NADH + H+ (R01773, EC 1.1.1.3). Catalysed by homoserine dehydrogenase: hom (MMAB1_2447).
- L-Homoserine <=> L-Aspartate 4-semialdehyde. L-Homoserine + NADP+ <=> L-Aspartate 4-semialdehyde + NADPH + H+ (R01775, EC 1.1.1.3). Catalysed by homoserine dehydrogenase: hom.
- N-Succinyl-LL-2,6-diaminoheptanedioate <=> LL-2,6-Diaminoheptanedioate. N-Succinyl-LL-2,6-diaminoheptanedioate + H2O <=> Succinate + LL-2,6-Diaminoheptanedioate (R02734, EC 3.5.1.18). Catalysed by succinyl-diaminopimelate desuccinylase: argE (MMAB1_1474).
- LL-2,6-Diaminoheptanedioate <=> meso-2,6-Diaminoheptanedioate (R02735, EC 5.1.1.7). Catalysed by diaminopimelate epimerase: dapF (MMAB1_1744).
- meso-2,6-Diaminoheptanedioate <=> L-Lysine. meso-2,6-Diaminoheptanedioate <=> L-Lysine + CO2 (R00451, EC 4.1.1.20). Catalysed by diaminopimelate decarboxylase: lysA (MMAB1_0582).
- L-Fuculose 1-phosphate <=> (S)-Lactaldehyde + Glycerone phosphate. L-Fuculose 1-phosphate <=> Glycerone phosphate + (S)-Lactaldehyde (R02262, EC 4.1.2.17). Catalysed by L-fuculose-phosphate aldolase: MMAB1_2508.
- 2,3,4,5-Tetrahydrodipicolinate <=> (2S,4S)-4-Hydroxy-2,3,4,5-tetrahydrodipicolinate. 2,3,4,5-Tetrahydrodipicolinate + NAD+ + H2O <=> (2S,4S)-4-Hydroxy-2,3,4,5-tetrahydrodipicolinate + NADH + H+ (R04198, EC 1.17.1.8). Catalysed by 4-hydroxy-tetrahydrodipicolinate reductase: dapB (MMAB1_1463).
- 2,3,4,5-Tetrahydrodipicolinate <=> (2S,4S)-4-Hydroxy-2,3,4,5-tetrahydrodipicolinate. 2,3,4,5-Tetrahydrodipicolinate + NADP+ + H2O <=> (2S,4S)-4-Hydroxy-2,3,4,5-tetrahydrodipicolinate + NADPH + H+ (R04199, EC 1.17.1.8). Catalysed by 4-hydroxy-tetrahydrodipicolinate reductase: dapB.
- N-Succinyl-LL-2,6-diaminoheptanedioate <=> N-Succinyl-2-L-amino-6-oxoheptanedioate. N-Succinyl-LL-2,6-diaminoheptanedioate + 2-Oxoglutarate <=> N-Succinyl-2-L-amino-6-oxoheptanedioate + L-Glutamate (R04475, EC 2.6.1.17). Catalysed by acetylornithine/N-succinyldiaminopimelate aminotransferase: argD (MMAB1_0599).
- 2,4-Diamino-6-nitrotoluene <=> 2,4-Diamino-6-hydroxylaminotoluene (R08034, EC 1.2.7.1, 1.2.7.4). Catalysed by pyruvate ferredoxin oxidoreductase alpha subunit: porA, MMAB1_1696; pyruvate ferredoxin oxidoreductase beta subunit: porB; pyruvate ferredoxin oxidoreductase delta subunit: porD; pyruvate ferredoxin oxidoreductase gamma subunit: MMAB1_0893, porC; anaerobic carbon-monoxide dehydrogenase catalytic subunit: cooS.

## Other genes on the map
- MMAB1_2079: conserved protein of unknown function [K00400]
- mcrC (MMAB1_2233): Methyl-coenzyme M reductase operon protein C [K03421]
- MMAB1_1954: Methyl-coenzyme M reductase operon protein D (fragment) [K03422]
- mcrD (MMAB1_2232): Methyl-coenzyme M reductase operon protein D [K03422]

The pathway described above: Microbial metabolism in diverse environments - Methanoculleus bourgensis MAB1
KEGG pathway mema01120
Class: Pathway map

## Modules complete in this genome
- Methanogenesis, acetate => methane (M00357)
- F420 biosynthesis, archaea (M00378)
- Incomplete reductive citrate cycle, acetyl-CoA => oxoglutarate (M00620)
- Methanogenesis, CO2 => methane (M00567)
- Pentose phosphate pathway, archaea, fructose-6P => ribose-5P (M00580)
- CAM (Crassulacean acid metabolism), dark (M00168)
